# Glycerolipid metabolism - Legionella pneumophila subsp. pneumophila Thunder Bay
KEGG pathway lpm00561
Organism: Legionella pneumophila subsp. pneumophila Thunder Bay (Prokaryotes > Bacteria > other Gammaproteobacteria > Legionella)
Derived from the reference map by orthology, which does not show that the pathway is active here.
Class: Metabolism > Lipid metabolism

## Reactions
* 1-Acyl-sn-glycerol 3-phosphate => Phosphatidate. Phosphatidate + CoA <=> 1-Acyl-sn-glycerol 3-phosphate + Acyl-CoA (R02241, EC 2.3.1.51). Catalysed by 1-acyl-sn-glycerol-3-phosphate acyltransferase: plsC (LP6_0542).
* Glycerol => sn-Glycerol 3-phosphate. ATP + Glycerol <=> ADP + sn-Glycerol 3-phosphate (R00847, EC 2.7.1.30). Catalysed by glycerol kinase: LP6_1395.
* Acyl phosphate + sn-Glycerol 3-phosphate => 1-Acyl-sn-glycerol 3-phosphate. Acyl phosphate + sn-Glycerol 3-phosphate <=> 1-Acyl-sn-glycerol 3-phosphate + Orthophosphate (R12241, EC 2.3.1.275). Catalysed by acyl phosphate:glycerol-3-phosphate acyltransferase: plsY (LP6_2385).
* 1,2-Diacyl-sn-glycerol => 1,2-Diacyl-3-alpha-D-glucosyl-sn-glycerol. UDP-glucose + 1,2-Diacyl-sn-glycerol <=> UDP + 1,2-Diacyl-3-alpha-D-glucosyl-sn-glycerol (R10850, EC 2.4.1.337). Catalysed by 1,2-diacylglycerol 3-alpha-glucosyltransferase: LP6_1610.
* Glycerol <=> D-Glyceraldehyde. Glycerol + NADP+ <=> D-Glyceraldehyde + NADPH + H+ (R01041, EC 1.1.1.2). Catalysed by alcohol dehydrogenase (NADP+): LP6_0593.
* Acyl-[acyl-carrier protein] => Acyl phosphate. Acyl-[acyl-carrier protein] + Orthophosphate <=> Acyl phosphate + Acyl-carrier protein (R12240, EC 2.3.1.274). Catalysed by phosphate acyltransferase: plsX (LP6_1373).
